Thiamine metabolism in an organism or community that the file does not name
Subsystem of SRR9206274.asm1 (Gibbons-Lab/2021_microbiome_course_data), a genome-scale metabolic model of an organism or community that the file does not name. It holds 3 reactions and 2 genes.
The model file names no subsystems; reactions are grouped by the subsystem or pathway that their identifiers have in BiGG, VMH, KEGG or MetaCyc, so a group may be only a fragment of its pathway.

reaction | equation | compartment | EC | gene rule | PMID
4 amino 5 hydroxymethyl 2 methylpyrimidine synthetase | 5-amino-1-(5-phospho-D-ribosyl)imidazole + 2 H+ → 4-Amino-5-hydroxymethyl-2-methylpyrimidine + Glycolaldehyde + Phosphate | cytosol | - | k141_132_127 | -
Thiazole synthesis from xylulose | L-Cysteine + 1-deoxy-D-xylulose + Oxidized ferredoxin + L-Tyrosine → 4-Hydroxy-benzyl alcohol + 4-Methyl-5-(2-hydroxyethyl)-thiazole + CO2 + Reduced ferredoxin + H2O + 2 H+ + Ammonium + Pyruvate | cytosol | - | k141_132_126 | -
Thiaminase | H2O + Thiamin → 4-Amino-5-hydroxymethyl-2-methylpyrimidine + 4-Methyl-5-(2-hydroxyethyl)-thiazole + H+ | cytosol | 3.5.99.2 | - | -